Glycerophospholipid metabolism in Salmonella enterica subsp enterica serovar Mississippi str 2010K 1406 (part 2 of 2)
Subsystem of AGORA2 Salmonella enterica subsp enterica serovar Mississippi str 2010K 1406, a genome-scale metabolic model of Salmonella enterica subsp enterica serovar Mississippi str 2010K 1406, version 2.01. It holds 204 reactions and 65 genes.

105. isotetradecanoyl-glycerol-3-phosphate O-acyltransferase, EC 2.3.1.15
   Glycerol 3-phosphate + H+ + fa1coa,Iso-C14:0 CoA Isotetradecanoyl-CoA → 1-isotetradecanoyl-sn-glycerol 3-phosphate (12-methyl-tridecanoyl, iso-C14) + CoA  (cytosol)
   Genes: (B389_RS0117965 or WP_001272784.1) or (B389_RS0101755 and B389_RS0114335)
   MetaNetX MNXR28664

106. isotetradecanoyl-1-acylglycerol-3-phosphate O-acyltransferase, EC 2.3.1.51
   1-isotetradecanoyl-sn-glycerol 3-phosphate (12-methyl-tridecanoyl, iso-C14) + fa1coa,Iso-C14:0 CoA Isotetradecanoyl-CoA → CoA + H+ + 1,2-diisotetradecanoyl-sn-glycerol 3-phosphate (12-methyl-tridecanoyl, iso-C14)  (cytosol)
   Genes: B389_RS0114165
   MetaNetX MNXR28673

107. isotetradecanoyl-phosphatidate cytidylyltransferase, EC 2.7.7.41
   CTP + H+ + 1,2-diisotetradecanoyl-sn-glycerol 3-phosphate (12-methyl-tridecanoyl, iso-C14) → CDP-1,2-diisotetradecanoylglycerol (12-methyl-tridecanoyl, iso-C14) + Diphosphate  (cytosol)
   Genes: B389_RS0102645 or WP_000922419.1
   MetaNetX MNXR80503

108. isotetradecanoyl-CDPdiacylglycerolsn-glycerol-3-phosphate 3-phosphatidyltransferase, EC 2.7.8.5
   CDP-1,2-diisotetradecanoylglycerol (12-methyl-tridecanoyl, iso-C14) + Glycerol 3-phosphate → CMP + H+ + Phosphatidylglycerophosphate (12-methyltridecanoyl, iso-C14)  (cytosol)
   Genes: WP_001160192.1 or B389_RS0104500
   MetaNetX MNXR28718

109. isotetradecanoyl-Phosphatidylglycerophosphate phosphohydrolase, EC 3.1.3.27
   H2O + Phosphatidylglycerophosphate (12-methyltridecanoyl, iso-C14) → Phosphatidylglycerol (12-methyltridecanoyl, iso-C14) + phosphate  (cytosol)
   Genes: (WP_000154061.1 or B389_RS0111415) or (WP_000948636.1 or B389_RS0107745)
   MetaNetX MNXR28724

110. isotetradecanoyl-CDPdiacylglycerol-serine O-phosphatidyltransferase, EC 2.7.8.8
   CDP-1,2-diisotetradecanoylglycerol (12-methyl-tridecanoyl, iso-C14) + L-serine → CMP + H+ + Phosphatidylserine (12-methyl-tridecanoyl, iso-C14)  (cytosol)
   Genes: B389_RS0107465
   MetaNetX MNXR28685

111. isotetradecanoyl-phosphatidylserine decarboxylase, EC 4.1.1.65
   H+ + Phosphatidylserine (12-methyl-tridecanoyl, iso-C14) → CO2 + Phosphatidylethanolamine (12-methyl-tridecanoyl, iso-C14)  (cytosol)
   Genes: B389_RS0100660 or WP_000934951.1
   MetaNetX MNXR28691

112. isopentadecanoyl-glycerol-3-phosphate O-acyltransferase, EC 2.3.1.15
   Glycerol 3-phosphate + H+ + fa3coa,Iso-C15:0 CoA Isopentadecanoyl-CoA → 1-isopentadecanoyl-sn-glycerol 3-phosphate (13-methyl-tetradecanoyl, iso-C15) + CoA  (cytosol)
   Genes: (WP_001272784.1 or B389_RS0117965) or (B389_RS0114335 and B389_RS0101755)
   MetaNetX MNXR28665

113. isopentadecanoyl-1-acylglycerol-3-phosphate O-acyltransferase, EC 2.3.1.51
   1-isopentadecanoyl-sn-glycerol 3-phosphate (13-methyl-tetradecanoyl, iso-C15) + fa3coa,Iso-C15:0 CoA Isopentadecanoyl-CoA → CoA + H+ + 1,2-diisopentadecanoyl-sn-glycerol 3-phosphate (13-methyl-tetradecanoyl, iso-C15)  (cytosol)
   Genes: B389_RS0114165
   MetaNetX MNXR28674

114. isopentadecanoyl-phosphatidate cytidylyltransferase, EC 2.7.7.41
   CTP + H+ + 1,2-diisopentadecanoyl-sn-glycerol 3-phosphate (13-methyl-tetradecanoyl, iso-C15) → CDP-1,2-diisopentadecanoylglycerol (13-methyl-tetradecanoyl, iso-C15) + Diphosphate  (cytosol)
   Genes: WP_000922419.1 or B389_RS0102645
   MetaNetX MNXR80504

115. isopentadecanoyl-CDPdiacylglycerolsn-glycerol-3-phosphate 3-phosphatidyltransferase, EC 2.7.8.5
   CDP-1,2-diisopentadecanoylglycerol (13-methyl-tetradecanoyl, iso-C15) + Glycerol 3-phosphate → CMP + H+ + Phosphatidylglycerophosphate (13-methyltetradecanoyl, iso-C15)  (cytosol)
   Genes: B389_RS0104500 or WP_001160192.1
   MetaNetX MNXR28719

116. isopentadecanoyl-Phosphatidylglycerophosphate phosphohydrolase, EC 3.1.3.27
   H2O + Phosphatidylglycerophosphate (13-methyltetradecanoyl, iso-C15) → Phosphatidylglycerol (13-methyltetradecanoyl, iso-C15) + phosphate  (cytosol)
   Genes: (WP_000154061.1 or B389_RS0111415) or (B389_RS0107745 or WP_000948636.1)
   MetaNetX MNXR28725

117. isopentadecanoyl-CDPdiacylglycerol-serine O-phosphatidyltransferase, EC 2.7.8.8
   CDP-1,2-diisopentadecanoylglycerol (13-methyl-tetradecanoyl, iso-C15) + L-serine → CMP + H+ + Phosphatidylserine (13-methyl-tetradecanoyl, iso-C15)  (cytosol)
   Genes: B389_RS0107465
   MetaNetX MNXR28686

118. isopentadecanoyl-phosphatidylserine decarboxylase, EC 4.1.1.65
   H+ + Phosphatidylserine (13-methyl-tetradecanoyl, iso-C15) → CO2 + Phosphatidylethanolamine (13-methyl-tetradecanoyl, iso-C15)  (cytosol)
   Genes: B389_RS0100660 or WP_000934951.1
   MetaNetX MNXR28692

119. isohexadecanoyl-glycerol-3-phosphate O-acyltransferase, EC 2.3.1.15
   Glycerol 3-phosphate + H+ + fa6coa,Iso-C16:0 CoA Isohexadecanoyl-CoA → 1-isohexadecanoyl-sn-glycerol 3-phosphate (14-methyl-pentadecanoyl, iso-C16) + CoA  (cytosol)
   Genes: (WP_001272784.1 or B389_RS0117965) or (B389_RS0101755 and B389_RS0114335)
   MetaNetX MNXR28667

120. isohexadecanoyl-1-acylglycerol-3-phosphate O-acyltransferase, EC 2.3.1.51
   1-isohexadecanoyl-sn-glycerol 3-phosphate (14-methyl-pentadecanoyl, iso-C16) + fa6coa,Iso-C16:0 CoA Isohexadecanoyl-CoA → CoA + H+ + 1,2-diisohexadecanoyl-sn-glycerol 3-phosphate (14-methyl-pentadecanoyl, iso-C16)  (cytosol)
   Genes: B389_RS0114165
   MetaNetX MNXR28676

121. isohexadecanoyl-phosphatidate cytidylyltransferase, EC 2.7.7.41
   CTP + H+ + 1,2-diisohexadecanoyl-sn-glycerol 3-phosphate (14-methyl-pentadecanoyl, iso-C16) → CDP-1,2-diisohexadecanoylglycerol (14-methyl-pentadecanoyl, iso-C16) + Diphosphate  (cytosol)
   Genes: B389_RS0102645 or WP_000922419.1
   MetaNetX MNXR80506

122. isohexadecanoyl-CDPdiacylglycerolsn-glycerol-3-phosphate 3-phosphatidyltransferase, EC 2.7.8.5
   CDP-1,2-diisohexadecanoylglycerol (14-methyl-pentadecanoyl, iso-C16) + Glycerol 3-phosphate → CMP + H+ + Phosphatidylglycerophosphate (14-methylpentadecanoyl, iso-C16)  (cytosol)
   Genes: WP_001160192.1 or B389_RS0104500
   MetaNetX MNXR28721

123. isohexadecanoyl-Phosphatidylglycerophosphate phosphohydrolase, EC 3.1.3.27
   H2O + Phosphatidylglycerophosphate (14-methylpentadecanoyl, iso-C16) → Phosphatidylglycerol (14-methylpentadecanoyl, iso-C16) + phosphate  (cytosol)
   Genes: (B389_RS0111415 or WP_000154061.1) or (B389_RS0107745 or WP_000948636.1)
   MetaNetX MNXR28727

124. isohexadecanoyl-CDPdiacylglycerol-serine O-phosphatidyltransferase, EC 2.7.8.8
   CDP-1,2-diisohexadecanoylglycerol (14-methyl-pentadecanoyl, iso-C16) + L-serine → CMP + H+ + Phosphatidylserine (14-methyl-pentadecanoyl, iso-C16)  (cytosol)
   Genes: B389_RS0107465
   MetaNetX MNXR28688

125. isohexadecanoyl-phosphatidylserine decarboxylase, EC 4.1.1.65
   H+ + Phosphatidylserine (14-methyl-pentadecanoyl, iso-C16) → CO2 + Phosphatidylethanolamine (14-methyl-pentadecanoyl, iso-C16)  (cytosol)
   Genes: WP_000934951.1 or B389_RS0100660
   MetaNetX MNXR28694

126. isoheptadecanoyl-glycerol-3-phosphate O-acyltransferase, EC 2.3.1.15
   Glycerol 3-phosphate + fa11coa, Iso-C17:0 CoA Isoheptadecanoyl-CoA → 1-isoheptadecanoyl-sn-glycerol 3-phosphate (15-methyl-hexadecanoyl, iso-C17) + CoA  (cytosol)
   Genes: (B389_RS0117965 or WP_001272784.1) or (B389_RS0101755 and B389_RS0114335)
   MetaNetX MNXR28662

127. isoheptadecanoyl-1-acylglycerol-3-phosphate O-acyltransferase, EC 2.3.1.51
   1-isoheptadecanoyl-sn-glycerol 3-phosphate (15-methyl-hexadecanoyl, iso-C17) + fa11coa, Iso-C17:0 CoA Isoheptadecanoyl-CoA → CoA + 1,2-diisoheptadecanoyl-sn-glycerol 3-phosphate (15-methyl-hexadecanoyl, iso-C17)  (cytosol)
   Genes: B389_RS0114165
   MetaNetX MNXR28672

128. isoheptadecanoyl-phosphatidate cytidylyltransferase, EC 2.7.7.41
   CTP + H+ + 1,2-diisoheptadecanoyl-sn-glycerol 3-phosphate (15-methyl-hexadecanoyl, iso-C17) → CDP-1,2-diisoheptadecanoylglycerol (15-methyl-hexadecanoyl, iso-C17) + Diphosphate  (cytosol)
   Genes: B389_RS0102645 or WP_000922419.1
   MetaNetX MNXR80501

129. isoheptadecanoyl-CDPdiacylglycerolsn-glycerol-3-phosphate 3-phosphatidyltransferase, EC 2.7.8.5
   CDP-1,2-diisoheptadecanoylglycerol (15-methyl-hexadecanoyl, iso-C17) + Glycerol 3-phosphate → CMP + H+ + Phosphatidylglycerophosphate (15-methyl-hexadecanoyl, iso-C17)  (cytosol)
   Genes: WP_001160192.1 or B389_RS0104500
   MetaNetX MNXR28716

130. isoheptadecanoyl-Phosphatidylglycerophosphate phosphohydrolase, EC 3.1.3.27
   H2O + Phosphatidylglycerophosphate (15-methyl-hexadecanoyl, iso-C17) → Phosphatidylglycerol (15-methyl-hexadecanoyl, iso-C17) + phosphate  (cytosol)
   Genes: (WP_000154061.1 or B389_RS0111415) or (B389_RS0107745 or WP_000948636.1)
   MetaNetX MNXR28722

131. isoheptadecanoyl-CDPdiacylglycerol-serine O-phosphatidyltransferase, EC 2.7.8.8
   CDP-1,2-diisoheptadecanoylglycerol (15-methyl-hexadecanoyl, iso-C17) + L-serine → CMP + H+ + Phosphatidylserine (15-methyl-hexadecanoyl, iso-C17)  (cytosol)
   Genes: B389_RS0107465
   MetaNetX MNXR28683

132. isoheptadecanoyl-phosphatidylserine decarboxylase, EC 4.1.1.65
   H+ + Phosphatidylserine (15-methyl-hexadecanoyl, iso-C17) → CO2 + Phosphatidylethanolamine (15-methyl-hexadecanoyl, iso-C17)  (cytosol)
   Genes: WP_000934951.1 or B389_RS0100660
   MetaNetX MNXR28689

133. Glycerol-3-Phosphate Dehydrogenase (NAD), EC 1.1.1.94
   Glycerol 3-phosphate + NAD+ ⇌ Dihydroxyacetone phosphate + H+ + NADH  (cytosol)
   Genes: B389_RS0118670 or B389_RS0118670
   MetaNetX MNXR2438

134. Alkaline Phosphatase, EC 3.1.3.1
   Dihydroxyacetone phosphate + H2O → glycerone + phosphate  (cytosol)
   Genes: WP_000217909.1 or WP_000985579.1
   MetaNetX MNXR662

135. Acyl-CoA:glycerone-phosphate O-acyltransferase
   Acyl coenzyme A + Dihydroxyacetone phosphate ⇌ 1-acylglycerone 3-phosphate(2-) + CoA + H+  (cytosol)
   Genes: WP_001122767.1 or B389_RS0121895

136. glycerol-3-phosphate dehydrogenase (NADP), EC 1.1.1.94
   Glycerol 3-phosphate + NADP+ → Dihydroxyacetone phosphate + H+ + NADPH  (cytosol)
   Genes: B389_RS0118670 or B389_RS0118670
   Rhea 11099; KEGG R00844; MetaNetX MNXR99877

137. glycerol-3-phosphate dehydrogenase (ubiquinone-8), EC 1.1.99.5
   Glycerol 3-phosphate + Ubiquinone-8 → Dihydroxyacetone phosphate + Ubiquinol-8  (cytosol)
   Genes: WP_000448182.1
   MetaNetX MNXR69074

138. glycerol-3-phosphate dehydrogenase (menaquinone-8), EC 1.1.99.5
   Glycerol 3-phosphate + Menaquinone 8 → Dihydroxyacetone phosphate + Menaquinol 8  (cytosol)
   Genes: B389_RS0106525 or ((WP_000667147.1 or B389_RS0116425) and B389_RS0116430)
   MetaNetX MNXR26706

139. glycerol-3-phosphate dehydrogenase (demethylmenaquinone-8), EC 1.1.99.5
   2-Demethylmenaquinone 8 + Glycerol 3-phosphate → 2-Demethylmenaquinol 8 + Dihydroxyacetone phosphate  (cytosol)
   Genes: B389_RS0106525 or (B389_RS0116430 and (B389_RS0116425 or WP_000667147.1))
   MetaNetX MNXR69075

140. glycerol 3 phosphate dehydrogenase FAD irreversible
   FAD + Glycerol 3-phosphate → Dihydroxyacetone phosphate + FADH2  (cytosol)
   Genes: (WP_000667147.1 or B389_RS0116425) or B389_RS0106525 or B389_RS0116430 or WP_000448182.1

141. Phosphatidylserine syntase (n-C14:0), EC 2.7.8.8
   CDP-1,2-ditetradecanoylglycerol + L-serine → CMP + H+ + phosphatidylserine (ditetradecanoyl, n-C14:0)  (cytosol)
   Genes: B389_RS0107465
   MetaNetX MNXR69813

142. Phosphatidylserine decarboxylase (n-C14:0), EC 4.1.1.65
   H+ + phosphatidylserine (ditetradecanoyl, n-C14:0) → CO2 + phosphatidylethanolamine (ditetradecanoyl, n-C14:0)  (cytosol)
   Genes: B389_RS0100660 or WP_000934951.1
   MetaNetX MNXR69802

143. N-Acyl-L-amino-acid amidohydrolase
   N-Acyl-L-amino acid + H2O ⇌ R total + H+ + L-2-Amino acid  (cytosol)
   Genes: WP_001277823.1

144. 6-carboxyhexanoate-CoA ligase, EC 6.2.1.14
   ATP + CoA + Pimelate → AMP + Pimeloyl-CoA + Diphosphate  (cytosol)
   MetaNetX MNXR1141

145. diacylglycerol kinase (n-C12:0), EC 2.7.1.107
   1,2-Diacyl-sn-glycerol (didodecanoyl, n-C12:0) + ATP → ADP + H+ + 1,2-didodecanoyl-sn-glycerol 3-phosphate  (cytosol)
   Genes: WP_000002902.1 or B389_RS0117970
   MetaNetX MNXR94179

146. diacylglycerol kinase (n-C14:0), EC 2.7.1.107
   1,2-Diacyl-sn-glycerol (ditetradecanoyl, n-C14:0) + ATP → ADP + H+ + 1,2-ditetradecanoyl-sn-glycerol 3-phosphate  (cytosol)
   Genes: WP_000002902.1 or B389_RS0117970
   MetaNetX MNXR94180

147. diacylglycerol kinase (n-C14:1), EC 2.7.1.107
   1,2-Diacyl-sn-glycerol (ditetradec-7-enoyl, n-C14:1) + ATP → ADP + H+ + 1,2-ditetradec-7-enoyl-sn-glycerol 3-phosphate  (cytosol)
   Genes: WP_000002902.1 or B389_RS0117970
   MetaNetX MNXR94181

148. diacylglycerol kinase (n-C16:0), EC 2.7.1.107
   1,2-Diacyl-sn-glycerol (dihexadecanoyl, n-C16:0) + ATP → ADP + H+ + 1,2-dihexadecanoyl-sn-glycerol 3-phosphate  (cytosol)
   Genes: WP_000002902.1 or B389_RS0117970
   MetaNetX MNXR82117

149. diacylglycerol kinase (n-C16:1), EC 2.7.1.107
   1,2-Diacyl-sn-glycerol (dihexadec-9-enoyl, n-C16:1) + ATP → ADP + H+ + 1,2-dihexadec-9-enoyl-sn-glycerol 3-phosphate  (cytosol)
   Genes: WP_000002902.1 or B389_RS0117970
   MetaNetX MNXR94182

150. diacylglycerol kinase (n-C18:0), EC 2.7.1.107
   1,2-Diacyl-sn-glycerol (dioctadecanoyl, n-C18:0) + ATP → ADP + H+ + 1,2-dioctadecanoyl-sn-glycerol 3-phosphate  (cytosol)
   Genes: WP_000002902.1 or B389_RS0117970
   MetaNetX MNXR94183

151. diacylglycerol kinase (n-C18:1), EC 2.7.1.107
   1,2-Diacyl-sn-glycerol (dioctadec-11-enoyl, n-C18:1) + ATP → ADP + H+ + 1,2-dioctadec-11-enoyl-sn-glycerol 3-phosphate  (cytosol)
   Genes: B389_RS0117970 or WP_000002902.1
   MetaNetX MNXR94184

152. Ethanolamine-Phosphate Cytidylyltransferase, EC 2.7.7.14
   (2-Aminoethyl)phosphonate + CTP + H+ → CMP-2-aminoethylphosphonate + Diphosphate  (cytosol)
   Genes: B389_RS0113150

153. Glycerophosphodiester Phosphodiesterase (Glycerophosphocholine), EC 3.1.4.2, 3.1.4.46
   sn-Glycero-3-phosphocholine + H2O → Choline + Glycerol 3-phosphate + H+  (cytosol)
   Genes: (WP_000858950.1 or WP_000073544.1 or B389_RS0106625) or B389_RS0116440
   Rhea 16064; KEGG R01030; MetaNetX MNXR100410

154. Choline dehydrogenase (NADP)
   Choline + NADP+ ⇌ betaine aldehyde + H+ + NADPH  (cytosol)
   Genes: WP_000864929.1 or B389_RS0107545 or B389_RS0100070 or B389_RS0104850 or WP_000152557.1

155. Phosphatidylcholine:Sterol O-Acyltransferase, EC 2.3.1.43
   cholesterol + Phosphatidylcholine → lysophosphatidylcholine + cholesterol ester  (cytosol)
   Genes: B389_RS0121295 or WP_000118930.1
   Rhea 21207; KEGG R02114

156. Lysolecithin 2,3-acylmutase
   2-Acyl-Sn-Glycero-3-Phosphocholine ⇌ lysophosphatidylcholine  (cytosol)
   Genes: B389_RS0122730 or WP_000071167.1

157. anteisoheptadecanoyl-Diacylglycerol kinase, EC 2.7.1.107
   1,2-Dianteisoheptadecanoyl-sn-glycerol + ATP → ADP + H+ + 1,2-dianteisoheptadecanoyl-sn-glycerol 3-phosphate (14-methyl-hexadecanoyl, anteiso-C17)  (cytosol)
   Genes: B389_RS0117970 or WP_000002902.1
   MetaNetX MNXR28711

158. anteisopentadecanoyl-Diacylglycerol kinase, EC 2.7.1.107
   1,2-Dianteisopentadecanoyl-sn-glycerol + ATP → ADP + H+ + 1,2-dianteisopentadecanoyl-sn-glycerol 3-phosphate (12-methyl-tetradecanoyl, anteiso-C15)  (cytosol)
   Genes: B389_RS0117970 or WP_000002902.1
   MetaNetX MNXR28714

159. isoheptadecanoyl-Diacylglycerol kinase, EC 2.7.1.107
   1,2-Diisoheptadecanoyl-sn-glycerol + ATP → ADP + H+ + 1,2-diisoheptadecanoyl-sn-glycerol 3-phosphate (15-methyl-hexadecanoyl, iso-C17)  (cytosol)
   Genes: B389_RS0117970 or WP_000002902.1
   MetaNetX MNXR28710

160. isohexadecanoyl-Diacylglycerol kinase, EC 2.7.1.107
   1,2-Diisohexadecanoyl-sn-glycerol + ATP → ADP + H+ + 1,2-diisohexadecanoyl-sn-glycerol 3-phosphate (14-methyl-pentadecanoyl, iso-C16)  (cytosol)
   Genes: B389_RS0117970 or WP_000002902.1
   MetaNetX MNXR28715

161. isopentadecanoyl-Diacylglycerol kinase, EC 2.7.1.107
   1,2-Diisopentadecanoyl-sn-glycerol + ATP → ADP + H+ + 1,2-diisopentadecanoyl-sn-glycerol 3-phosphate (13-methyl-tetradecanoyl, iso-C15)  (cytosol)
   Genes: WP_000002902.1 or B389_RS0117970
   MetaNetX MNXR28713

162. isotetradecanoyl-Diacylglycerol kinase, EC 2.7.1.107
   1,2-Diisotetradecanoyl-sn-glycerol + ATP → ADP + H+ + 1,2-diisotetradecanoyl-sn-glycerol 3-phosphate (12-methyl-tridecanoyl, iso-C14)  (cytosol)
   Genes: B389_RS0117970 or WP_000002902.1
   MetaNetX MNXR28712

163. Lysophospholipase L1 (2-acylglycerophosphoethanolamine, n-C12:0), EC 3.1.1.5
   1-Acyl-sn-glycero-3-phosphoethanolamine (n-C12:0) + H2O → laurate + sn-Glycero-3-phosphoethanolamine + H+  (cytosol)
   Genes: B389_RS0122910 or WP_000487680.1
   MetaNetX MNXR94194

164. Glycerophosphodiester phosphodiesterase (Glycerophosphoethanolamine), EC 3.1.4.46
   sn-Glycero-3-phosphoethanolamine + H2O → Ethanolamine + Glycerol 3-phosphate + H+  (cytosol)
   Genes: (B389_RS0106625 or WP_000858950.1 or WP_000073544.1) or B389_RS0116440
   MetaNetX MNXR2803

165. Lysophospholipase L1 (2-acylglycerophosphoethanolamine, n-C14:0), EC 3.1.1.5
   1-Acyl-sn-glycero-3-phosphoethanolamine (n-C14:0) + H2O → sn-Glycero-3-phosphoethanolamine + H+ + tetradecanoate (n-C14:0)  (cytosol)
   Genes: B389_RS0122910 or WP_000487680.1
   MetaNetX MNXR3277

166. Lysophospholipase L1 (2-acylglycerophosphoethanolamine, n-C14:1), EC 3.1.1.5
   1-Acyl-sn-glycero-3-phosphoethanolamine (n-C14:1) + H2O → sn-Glycero-3-phosphoethanolamine + H+ + tetradecenoate (n-C14:1)  (cytosol)
   Genes: B389_RS0122910 or WP_000487680.1
   MetaNetX MNXR94195

167. Lysophospholipase L1 (2-acylglycerophosphoethanolamine, n-C16:0), EC 3.1.1.5
   1-Acyl-sn-glycero-3-phosphoethanolamine (n-C16:0) + H2O → sn-Glycero-3-phosphoethanolamine + H+ + Hexadecanoate (n-C16:0)  (cytosol)
   Genes: B389_RS0122910 or WP_000487680.1
   MetaNetX MNXR3279

168. Lysophospholipase L1 (2-acylglycerophosphoethanolamine, n-C16:1), EC 3.1.1.5
   1-Acyl-sn-glycero-3-phosphoethanolamine (n-C16:1) + H2O → sn-Glycero-3-phosphoethanolamine + H+ + Hexadecenoate (n-C16:1)  (cytosol)
   Genes: B389_RS0122910 or WP_000487680.1
   MetaNetX MNXR94196

169. Lysophospholipase L1 (2-acylglycerophosphoethanolamine, n-C18:0), EC 3.1.1.5
   1-Acyl-sn-glycero-3-phosphoethanolamine (n-C18:0) + H2O → sn-Glycero-3-phosphoethanolamine + H+ + octadecanoate (n-C18:0)  (cytosol)
   Genes: B389_RS0122910 or WP_000487680.1
   MetaNetX MNXR80382

170. Lysophospholipase L1 (2-acylglycerophosphoethanolamine, n-C18:1), EC 3.1.1.5
   1-Acyl-sn-glycero-3-phosphoethanolamine (n-C18:1) + H2O → sn-Glycero-3-phosphoethanolamine + H+ + octadecenoate (n-C18:1)  (cytosol)
   Genes: WP_000487680.1 or B389_RS0122910
   MetaNetX MNXR80383

171. Lysophospholipase L1 (2-acylglycerophosphoglycerol, n-C12:0), EC 3.1.1.5
   1-Acyl-sn-glycero-3-phosphoglycerol (n-C12:0) + H2O → laurate + Glycerophosphoglycerol + H+  (cytosol)
   Genes: B389_RS0122910 or WP_000487680.1
   MetaNetX MNXR94197

172. Glycerophosphodiester phosphodiesterase (Glycerophosphoglycerol), EC 3.1.4.46
   Glycerophosphoglycerol + H2O → Glycerol 3-phosphate + Glycerol + H+  (cytosol)
   Genes: (WP_000858950.1 or WP_000073544.1 or B389_RS0106625) or B389_RS0116440
   MetaNetX MNXR69183

173. Lysophospholipase L1 (2-acylglycerophosphoglycerol, n-C14:0), EC 3.1.1.5
   1-Acyl-sn-glycero-3-phosphoglycerol (n-C14:0) + H2O → Glycerophosphoglycerol + H+ + tetradecanoate (n-C14:0)  (cytosol)
   Genes: B389_RS0122910 or WP_000487680.1
   MetaNetX MNXR94198

174. Lysophospholipase L1 (2-acylglycerophosphoglycerol, n-C14:1), EC 3.1.1.5
   1-Acyl-sn-glycero-3-phosphoglycerol (n-C14:1) + H2O → Glycerophosphoglycerol + H+ + tetradecenoate (n-C14:1)  (cytosol)
   Genes: WP_000487680.1 or B389_RS0122910
   MetaNetX MNXR94199

175. Lysophospholipase L1 (2-acylglycerophosphoglycerol, n-C16:0), EC 3.1.1.5
   1-Acyl-sn-glycero-3-phosphoglycerol (n-C16:0) + H2O → Glycerophosphoglycerol + H+ + Hexadecanoate (n-C16:0)  (cytosol)
   Genes: WP_000487680.1 or B389_RS0122910
   MetaNetX MNXR94200

176. Lysophospholipase L1 (2-acylglycerophosphoglycerol, n-C16:1), EC 3.1.1.5
   1-Acyl-sn-glycero-3-phosphoglycerol (n-C16:1) + H2O → Glycerophosphoglycerol + H+ + Hexadecenoate (n-C16:1)  (cytosol)
   Genes: B389_RS0122910 or WP_000487680.1
   MetaNetX MNXR94201

177. Lysophospholipase L1 (2-acylglycerophosphoglycerol, n-C18:0), EC 3.1.1.5
   1-Acyl-sn-glycero-3-phosphoglycerol (n-C18:0) + H2O → Glycerophosphoglycerol + H+ + octadecanoate (n-C18:0)  (cytosol)
   Genes: WP_000487680.1 or B389_RS0122910
   MetaNetX MNXR94202

178. Lysophospholipase L1 (2-acylglycerophosphoglycerol, n-C18:1), EC 3.1.1.5
   1-Acyl-sn-glycero-3-phosphoglycerol (n-C18:1) + H2O → Glycerophosphoglycerol + H+ + octadecenoate (n-C18:1)  (cytosol)
   Genes: B389_RS0122910 or WP_000487680.1
   MetaNetX MNXR69346

179. Lysophospholipase L2 (2-acylglycerophosphotidate, n-C12:0), EC 3.1.1.5
   2-dodecanoyl-sn-glycerol 3-phosphate + H2O → laurate + Glycerol 3-phosphate + 2 H+  (cytosol)
   Genes: B389_RS0122910 or WP_000487680.1
   MetaNetX MNXR69347

180. Lysophospholipase L2 (2-acylglycerophosphotidate, n-C14:0), EC 3.1.1.5
   2-tetradecanoyl-sn-glycerol 3-phosphate + H2O → Glycerol 3-phosphate + 2 H+ + tetradecanoate (n-C14:0)  (cytosol)
   Genes: B389_RS0122910 or WP_000487680.1
   MetaNetX MNXR69348

181. Lysophospholipase L2 (2-acylglycerophosphotidate, n-C14:1), EC 3.1.1.5
   2-tetradec-7-enoyl-sn-glycerol 3-phosphate + H2O → Glycerol 3-phosphate + 2 H+ + tetradecenoate (n-C14:1)  (cytosol)
   Genes: B389_RS0122910 or WP_000487680.1
   MetaNetX MNXR69349

182. Lysophospholipase L2 (2-acylglycerophosphotidate, n-C16:0), EC 3.1.1.5
   2-hexadecanoyl-sn-glycerol 3-phosphate + H2O → Glycerol 3-phosphate + 2 H+ + Hexadecanoate (n-C16:0)  (cytosol)
   Genes: WP_000487680.1 or B389_RS0122910
   MetaNetX MNXR83224

183. Lysophospholipase L2 (2-acylglycerophosphotidate, n-C16:1), EC 3.1.1.5
   2-hexadec-9-enoyl-sn-glycerol 3-phosphate + H2O → Glycerol 3-phosphate + 2 H+ + Hexadecenoate (n-C16:1)  (cytosol)
   Genes: WP_000487680.1 or B389_RS0122910
   MetaNetX MNXR80385

184. Lysophospholipase L2 (2-acylglycerophosphotidate, n-C18:0), EC 3.1.1.5
   2-octadecanoyl-sn-glycerol 3-phosphate + H2O → Glycerol 3-phosphate + 2 H+ + octadecanoate (n-C18:0)  (cytosol)
   Genes: B389_RS0122910 or WP_000487680.1
   MetaNetX MNXR83225

185. Lysophospholipase L2 (2-acylglycerophosphotidate, n-C18:1), EC 3.1.1.5
   2-octadec-11-enoyl-sn-glycerol 3-phosphate + H2O → Glycerol 3-phosphate + 2 H+ + octadecenoate (n-C18:1)  (cytosol)
   Genes: WP_000487680.1 or B389_RS0122910
   MetaNetX MNXR69352

186. Lysophospholipase L2 (2-acylglycerophosphoethanolamine, n-C12:0), EC 3.1.1.5
   2-Acyl-sn-glycero-3-phosphoethanolamine (n-C12:0) + H2O → laurate + sn-Glycero-3-phosphoethanolamine + H+  (cytosol)
   Genes: WP_000487680.1 or B389_RS0122910
   MetaNetX MNXR94217

187. Lysophospholipase L2 (2-acylglycerophosphoethanolamine, n-C14:0), EC 3.1.1.5
   2-Acyl-sn-glycero-3-phosphoethanolamine (n-C14:0) + H2O → sn-Glycero-3-phosphoethanolamine + H+ + tetradecanoate (n-C14:0)  (cytosol)
   Genes: B389_RS0122910 or WP_000487680.1
   MetaNetX MNXR3312

188. Lysophospholipase L2 (2-acylglycerophosphoethanolamine, n-C14:1), EC 3.1.1.5
   2-Acyl-sn-glycero-3-phosphoethanolamine (n-C14:1) + H2O → sn-Glycero-3-phosphoethanolamine + H+ + tetradecenoate (n-C14:1)  (cytosol)
   Genes: WP_000487680.1 or B389_RS0122910
   MetaNetX MNXR94218

189. Lysophospholipase L2 (2-acylglycerophosphoethanolamine, n-C16:0), EC 3.1.1.5
   2-Acyl-sn-glycero-3-phosphoethanolamine (n-C16:0) + H2O → sn-Glycero-3-phosphoethanolamine + H+ + Hexadecanoate (n-C16:0)  (cytosol)
   Genes: B389_RS0122910 or WP_000487680.1
   MetaNetX MNXR69370

190. Lysophospholipase L2 (2-acylglycerophosphoethanolamine, n-C16:1), EC 3.1.1.5
   2-Acyl-sn-glycero-3-phosphoethanolamine (n-C16:1) + H2O → sn-Glycero-3-phosphoethanolamine + H+ + Hexadecenoate (n-C16:1)  (cytosol)
   Genes: B389_RS0122910 or WP_000487680.1
   MetaNetX MNXR94219

191. Lysophospholipase L2 (2-acylglycerophosphoethanolamine, n-C18:0), EC 3.1.1.5
   2-Acyl-sn-glycero-3-phosphoethanolamine (n-C18:0) + H2O → sn-Glycero-3-phosphoethanolamine + H+ + octadecanoate (n-C18:0)  (cytosol)
   Genes: B389_RS0122910 or WP_000487680.1
   MetaNetX MNXR69371

192. Lysophospholipase L2 (2-acylglycerophosphoethanolamine, n-C18:1), EC 3.1.1.5
   2-Acyl-sn-glycero-3-phosphoethanolamine (n-C18:1) + H2O → sn-Glycero-3-phosphoethanolamine + H+ + octadecenoate (n-C18:1)  (cytosol)
   Genes: WP_000487680.1 or B389_RS0122910
   MetaNetX MNXR94220

193. Lysophospholipase L2 (2-acylglycerophosphoglycerol, n-C12:0), EC 3.1.1.5
   2-Acyl-sn-glycero-3-phosphoglycerol (n-C12:0) + H2O → laurate + Glycerophosphoglycerol + H+  (cytosol)
   Genes: B389_RS0122910 or WP_000487680.1
   MetaNetX MNXR94221

194. Lysophospholipase L2 (2-acylglycerophosphoglycerol, n-C14:0), EC 3.1.1.5
   2-Acyl-sn-glycero-3-phosphoglycerol (n-C14:0) + H2O → Glycerophosphoglycerol + H+ + tetradecanoate (n-C14:0)  (cytosol)
   Genes: WP_000487680.1 or B389_RS0122910
   MetaNetX MNXR94222

195. Lysophospholipase L2 (2-acylglycerophosphoglycerol, n-C14:1), EC 3.1.1.5
   2-Acyl-sn-glycero-3-phosphoglycerol (n-C14:1) + H2O → Glycerophosphoglycerol + H+ + tetradecenoate (n-C14:1)  (cytosol)
   Genes: WP_000487680.1 or B389_RS0122910
   MetaNetX MNXR94223

196. Lysophospholipase L2 (2-acylglycerophosphoglycerol, n-C16:0), EC 3.1.1.5
   2-Acyl-sn-glycero-3-phosphoglycerol (n-C16:0) + H2O → Glycerophosphoglycerol + H+ + Hexadecanoate (n-C16:0)  (cytosol)
   Genes: B389_RS0122910 or WP_000487680.1
   MetaNetX MNXR94224

197. Lysophospholipase L2 (2-acylglycerophosphoglycerol, n-C16:1), EC 3.1.1.5
   2-Acyl-sn-glycero-3-phosphoglycerol (n-C16:1) + H2O → Glycerophosphoglycerol + H+ + Hexadecenoate (n-C16:1)  (cytosol)
   Genes: B389_RS0122910 or WP_000487680.1
   MetaNetX MNXR94225

198. Lysophospholipase L2 (2-acylglycerophosphoglycerol, n-C18:0), EC 3.1.1.5
   2-Acyl-sn-glycero-3-phosphoglycerol (n-C18:0) + H2O → Glycerophosphoglycerol + H+ + octadecanoate (n-C18:0)  (cytosol)
   Genes: WP_000487680.1 or B389_RS0122910
   MetaNetX MNXR94226

199. Lysophospholipase L2 (2-acylglycerophosphoglycerol, n-C18:1), EC 3.1.1.5
   2-Acyl-sn-glycero-3-phosphoglycerol (n-C18:1) + H2O → Glycerophosphoglycerol + H+ + octadecenoate (n-C18:1)  (cytosol)
   Genes: WP_000487680.1 or B389_RS0122910
   MetaNetX MNXR94227

200. Serine-phosphoethanolamine ethanolaminephosphohydrolase
   H2O + Serine phosphoethanolamine ⇌ O-phosphonatoethanaminium(1-) + H+ + L-serine  (cytosol)
   Genes: B389_RS0114215

201. Phosphoethanolamine Cytidyltransferase, EC 2.7.7.14
   CTP + O-phosphonatoethanaminium(1-) + H+ → CDP-ethanolamine(1-) + Diphosphate  (cytosol)
   Genes: B389_RS0113150
   Rhea 24595; KEGG R02038; MetaNetX MNXR102498

202. Alkyl Acylglycerol Phosphoethanolamine Transferase
   1-alkyl 2-acylglycerol + CDP-ethanolamine(1-) + H+ → 1-alkyl 2-acylglycerol 3-phosphoethanolamine + CMP + H2O  (cytosol)
   Genes: B389_RS0103160 or WP_000964138.1

203. S-Adenosyl-L-Methionine:Ethanolamine-Phosphate N-Methyltransferase, EC 2.1.1.103
   S-Adenosyl-L-methionine + O-phosphonatoethanaminium(1-) ⇌ N-methylethanolaminium phosphate(1-) + S-Adenosyl-L-homocysteine + H+  (cytosol)
   Genes: WP_000138968.1
   KEGG R02037; MetaNetX MNXR105345

204. CTP:N-methylethanolamine-phosphate cytidylyltransferase
   N-methylethanolaminium phosphate(1-) + CTP + H+ ⇌ CDP-N-methylethanolamine + Diphosphate  (cytosol)
   Genes: B389_RS0108590 or WP_000741649.1